# Biosynthesis of nucleotide sugars - Streptomyces laculatispora
KEGG pathway slai01250
Organism: Streptomyces laculatispora (Prokaryotes > Bacteria > Actinomycetota > Streptomyces)
The steps and any description are KEGG's general ones. This genome's genes are matched to them by orthology.
Only part of this genome's gene assignments is listed here.
Class: Pathway map

[dTDP-L-Rha biosynthesis, Glc-1P => dTDP-L-Rha (module M00793, complete in this genome)]
Step 1: D-Glucose 1-phosphate => dTDP-glucose. dTTP + D-Glucose 1-phosphate <=> Diphosphate + dTDP-glucose (R02328, EC 2.7.7.24). Catalysed by glucose-1-phosphate thymidylyltransferase: P8A22_08920, P8A22_09000, P8A22_26380.
Step 2: dTDP-glucose => dTDP-4-oxo-6-deoxy-D-glucose. dTDP-glucose <=> dTDP-4-oxo-6-deoxy-D-glucose + H2O (R06513, EC 4.2.1.46). Catalysed by dTDP-glucose 4,6-dehydratase: rfbB (P8A22_08995), rfbB (P8A22_26385).
Step 3: dTDP-4-oxo-6-deoxy-D-glucose <=> dTDP-4-dehydro-beta-L-rhamnose (R06514, EC 5.1.3.13). Catalysed by dTDP-4-dehydrorhamnose 3,5-epimerase: rfbC (P8A22_26395).
Step 4: dTDP-4-dehydro-beta-L-rhamnose => dTDP-L-rhamnose. dTDP-L-rhamnose + NADP+ <=> dTDP-4-dehydro-beta-L-rhamnose + NADPH + H+ (R02777, EC 1.1.1.133). Catalysed by dTDP-4-dehydrorhamnose reductase: rfbD (P8A22_26390).

[UDP-Glc biosynthesis, Glc => UDP-Glc (module M00549, complete in this genome)]
Step 1: alpha-D-Glucose => alpha-D-Glucose 6-phosphate. ATP + alpha-D-Glucose <=> ADP + alpha-D-Glucose 6-phosphate (R01786, EC 2.7.1.2). Catalysed by glucokinase: P8A22_06375, P8A22_07170, P8A22_17495, P8A22_28600, P8A22_35080.
Step 2: alpha-D-Glucose 6-phosphate => D-Glucose 1-phosphate. D-Glucose 1-phosphate <=> alpha-D-Glucose 6-phosphate (R00959, EC 5.4.2.2). Catalysed by phosphoglucomutase: pgm (P8A22_35870).
Step 3: D-Glucose 1-phosphate => UDP-glucose. UTP + D-Glucose 1-phosphate <=> Diphosphate + UDP-glucose (R00289, EC 2.7.7.9). Catalysed by UTP--glucose-1-phosphate uridylyltransferase: galU (P8A22_23025), galU (P8A22_26335).

[UDP-GlcNAc biosynthesis, prokaryotes, Fru-6P => UDP-GlcNAc (module M00909, complete in this genome)]
Step 1: D-Fructose 6-phosphate => D-Glucosamine 6-phosphate. Reaction R00768.
Step 2: D-Glucosamine 6-phosphate => alpha-D-Glucosamine 1-phosphate. alpha-D-Glucosamine 1-phosphate <=> D-Glucosamine 6-phosphate (R02060, EC 5.4.2.10). Catalysed by phosphoglucosamine mutase: glmM (P8A22_15405).
Step 3: alpha-D-Glucosamine 1-phosphate => N-Acetyl-alpha-D-glucosamine 1-phosphate. Acetyl-CoA + alpha-D-Glucosamine 1-phosphate <=> CoA + N-Acetyl-alpha-D-glucosamine 1-phosphate (R05332, EC 2.3.1.157). Catalysed by bifunctional UDP-N-acetylglucosamine pyrophosphorylase / glucosamine-1-phosphate N-acetyltransferase: glmU (P8A22_23460).
Step 4: N-Acetyl-alpha-D-glucosamine 1-phosphate => UDP-N-acetyl-alpha-D-glucosamine. UTP + N-Acetyl-alpha-D-glucosamine 1-phosphate <=> Diphosphate + UDP-N-acetyl-alpha-D-glucosamine (R00416, EC 2.7.7.23). Catalysed by bifunctional UDP-N-acetylglucosamine pyrophosphorylase / glucosamine-1-phosphate N-acetyltransferase: glmU.

[UDP-Gal biosynthesis, Gal => UDP-Gal (module M00554, complete in this genome)]
Step 1: alpha-D-Galactose => alpha-D-Galactose 1-phosphate. ATP + alpha-D-Galactose <=> ADP + alpha-D-Galactose 1-phosphate (R01092, EC 2.7.1.6). Catalysed by galactokinase: galK (P8A22_23380).
Step 2: alpha-D-Galactose 1-phosphate => UDP-alpha-D-galactose. UDP-glucose + alpha-D-Galactose 1-phosphate <=> D-Glucose 1-phosphate + UDP-alpha-D-galactose (R00955, EC 2.7.7.12). Catalysed by UDPglucose--hexose-1-phosphate uridylyltransferase: galT (P8A22_23370).

[dTDP-D-forosamine biosynthesis (module M00802, partly present)]
Step 1: dTDP-4-oxo-6-deoxy-D-glucose => dTDP-3,4-dioxo-2,6-dideoxy-D-glucose. dTDP-4-oxo-6-deoxy-D-glucose <=> dTDP-3,4-dioxo-2,6-dideoxy-D-glucose + H2O (R05518, EC 4.2.1.159). Catalysed by dTDP-4-dehydro-6-deoxy-alpha-D-glucopyranose 2,3-dehydratase: P8A22_08980.
Step 2: dTDP-3,4-dioxo-2,6-dideoxy-D-glucose => dTDP-4-oxo-2,6-dideoxy-D-glucose. dTDP-3,4-dioxo-2,6-dideoxy-D-glucose + NADPH + H+ <=> dTDP-4-oxo-2,6-dideoxy-D-glucose + NADP+ (R05526, EC 1.1.1.384). Catalysed by dTDP-3,4-didehydro-2,6-dideoxy-alpha-D-glucose 3-reductase: P8A22_08975.
Step 3: dTDP-4-oxo-2,6-dideoxy-D-glucose => dTDP-4-oxo-2,3,6-trideoxy-D-glucose. dTDP-4-oxo-2,6-dideoxy-D-glucose + Reduced ferredoxin + H+ <=> dTDP-4-oxo-2,3,6-trideoxy-D-glucose + H2O + Oxidized ferredoxin (R08930, EC 4.2.1.164). Catalysed by dTDP-4-dehydro-2,6-dideoxy-D-glucose 3-dehydratase: rfbH (P8A22_08990).
Step 4: dTDP-4-oxo-2,3,6-trideoxy-D-glucose => dTDP-4-amino-2,3,4,6-tetradeoxy-D-glucose. Reaction R08931.
Step 5: dTDP-4-amino-2,3,4,6-tetradeoxy-D-glucose => dTDP-D-forosamine. Reaction R08932.

[Further reactions]
  dTDP-3-methyl-4-oxo-2,6-dideoxy-D-glucose <=> dTDP-3-methyl-4-oxo-2,6-dideoxy-L-allose (R08934, EC 5.1.3.-). Catalysed by NDP-hexose 5-epimerase: P8A22_08930.
  D-Fructose 6-phosphate <=> D-Mannose 6-phosphate. D-Mannose 6-phosphate <=> D-Fructose 6-phosphate (R00772, EC 5.3.1.8). Catalysed by mannose-6-phosphate isomerase: manA (P8A22_24120).
  GDP-mannose => GDP-4-dehydro-6-deoxy-D-mannose. GDP-mannose <=> GDP-4-dehydro-6-deoxy-D-mannose + H2O (R00888, EC 4.2.1.47). Catalysed by GDPmannose 4,6-dehydratase: gmd (P8A22_35760).
  dTDP-6-deoxy-beta-L-talose <=> dTDP-L-rhamnose (R10279, EC 5.1.3.25). Catalysed by dTDP-L-rhamnose 4-epimerase: P8A22_20370.
  alpha-D-Glucose 6-phosphate <=> D-Fructose 6-phosphate (R13199, EC 5.3.1.9). Catalysed by glucose-6-phosphate isomerase: pgi (P8A22_29660).
  D-Fructose => D-Fructose 6-phosphate. ATP + D-Fructose <=> ADP + D-Fructose 6-phosphate (R00760, EC 2.7.1.4). Catalysed by fructokinase: P8A22_01420, P8A22_37260.

[Modules complete in this genome]
  UDP-Glc biosynthesis, Glc => UDP-Glc (M00549)
  UDP-Gal biosynthesis, Gal => UDP-Gal (M00554)
  dTDP-L-Rha biosynthesis, Glc-1P => dTDP-L-Rha (M00793)
  UDP-GlcNAc biosynthesis, prokaryotes, Fru-6P => UDP-GlcNAc (M00909)
  UDP-MurNAc biosynthesis, Fru-6P => UDP-MurNAc (M00995)
  GDP-Man biosynthesis, Fru-6P => GDP-Man (M01000)
